Drug metabolism in an organism or community that the file does not name
Subsystem of BC03LN_87 (blhansen/GEM_method_review), a genome-scale metabolic model of an organism or community that the file does not name. It holds 5 reactions and 4 genes.
The model file names no subsystems; reactions are grouped by the subsystem or pathway that their identifiers have in BiGG, VMH, KEGG or MetaCyc, so a group may be only a fragment of its pathway.

- acetaminophen/paracetamol [extracellular space] <-> acetaminophen/paracetamol [cytoplasm]. uptake of acetaminophen by enterocytes, no gene assigned.
- acetaminophen/paracetamol + 3'-phosphonato-5'-adenylyl sulfate(4-) -> H+ + adenosine 3',5'-bismonophosphate(4-) + sulphate-conjugate-acetaminophen in the cytoplasm. sulphation of acetaminophen in hepatocytes, encoded by HGNC:11453.
- ATP(4-) [cytoplasm] + H2O [cytoplasm] + sulphate-conjugate-acetaminophen [cytoplasm] -> ADP(3-) [cytoplasm] + H+ [cytoplasm] + phosphate [cytoplasm] + sulphate-conjugate-acetaminophen [extracellular space]. efflux of acetaminophen-sulphate into hepatic vein, encoded by HGNC:54 or HGNC:55.
- 2-oxoglutarate(2-) [cytoplasm] + sodium(1+) [extracellular space] + Torasemide [extracellular space] <-> 2-oxoglutarate(2-) [extracellular space] + sodium(1+) [cytoplasm] + Torasemide [cytoplasm]. uptake of torasemide into hepatocytes via OAT1, encoded by HGNC:10970.
- Torasemide [extracellular space] <-> Torasemide [cytoplasm]. uptake of torasemide into enterocytes via diffusion, no gene assigned.